Biosynthesis of type II polyketide products in Brachyspira pilosicoli (strain ATCC BAA-1826 / 95/1000)
Subsystem of Path2Models BMID000000140433, a genome-scale metabolic model of Brachyspira pilosicoli (strain ATCC BAA-1826 / 95/1000). It holds 1 reaction and 1 gene.
The model assigns no subsystems; reactions are grouped by the KEGG pathway of their KEGG reaction, so a group may be only a fragment of its pathway. Arrows are two-way because the pipeline did not curate directions.

- 2 H(+) + NADH(2-) + flavin mononucleotide <=> FMNH2 + NAD(+) in the intracellular. FMNH2:NAD+ oxidoreductase (EC 1.5.1.-, 1.5.1.29, 1.5.1.39, 1.5.1.41, 1.5.1.42), encoded by MetaCyc_GHZ5_2329_MONOMER.